One subsystem of Lactobacillus salivarius UCC118 (Tjmoutinho/Lactobacillus), a genome-scale metabolic model of Ligilactobacillus salivarius UCC118: 3 reactions and 5 genes.
The model file names no subsystems; reactions are grouped by the subsystem or pathway that their identifiers have in BiGG, VMH, KEGG or MetaCyc, so a group may be only a fragment of its pathway.

1. glycerol:NAD+ 2-oxidoreductase, EC 1.1.1.6
   NAD + Glycerol <-> NADH + H+ + Glycerone  (cytosol)
   Genes: 362948_._14_._peg_._102 or 362948_._14_._peg_._102

2. ATP:glycerol 3-phosphotransferase, EC 2.7.1.30
   ATP + Glycerol <-> ADP + H+ + Glycerol-3-phosphate  (cytosol)
   Genes: 362948_._14_._peg_._185

3. Glycerol:NAD+ oxidoreductase, EC 1.1.1.-, 1.1.1.1, 1.1.1.21
   NAD + Glycerol <-> NADH + H+ + D-Glyceraldehyde  (cytosol)
   Genes: 362948_._14_._peg_._1483 or 362948_._14_._peg_._1853 or 362948_._14_._peg_._2027

Subsystem: Glycerolipid metabolism